One subsystem of AGORA2 Salmonella enterica subsp enterica serovar Enteritidis str CDC 2010K 0968, a genome-scale metabolic model of Salmonella enterica subsp enterica serovar Enteritidis str CDC 2010K 0968, version 2.01: 21 reactions and 15 genes.

- Maltose + maltotriose → D-glucose + Maltotetraose in the cytosol. Amylomaltase (maltotriose) (EC 2.4.1.25), encoded by SEEE0968_RS03285.
- H2O + alpha-Methyl-D-glucoside ⇌ D-glucose + methanol in the cytosol. beta-glucosidase (methyl-alpha-D-glucoside) (EC 3.2.1.21), encoded by SEEE0968_RS01970.
- H2O + beta-Methylglucoside ⇌ D-glucose + methanol in the cytosol. beta-glucosidase (EC 3.2.1.21), encoded by SEEE0968_RS01970.
- Maltose + Maltotetraose → D-glucose + maltopentaose in the cytosol. Amylomaltase (maltotetraose) (EC 2.4.1.25), encoded by SEEE0968_RS03285.
- Maltose + maltopentaose → D-glucose + Maltohexaose in the cytosol. Amylomaltase (maltopentaose) (EC 2.4.1.25), encoded by SEEE0968_RS03285.
- Maltose + Maltohexaose → D-glucose + maltoheptaose in the cytosol. Amylomaltase (maltohexaose) (EC 2.4.1.25), encoded by SEEE0968_RS03285.
- maltoheptaose + phosphate ⇌ D-Glucose 1-phosphate + Maltohexaose in the cytosol. Maltodextrin phosphorylase (maltoheptaose) (EC 2.4.1.1), encoded by SEEE0968_RS03280.
- CTP + D-Glucose 1-phosphate + H+ ⇌ CDPglucose + Diphosphate in the cytosol. Glucose-1-phosphate cytidylyltransferase (EC 2.7.7.33), encoded by SEEE0968_RS10000.
- maltopentaose + phosphate ⇌ D-Glucose 1-phosphate + Maltotetraose in the cytosol. Maltodextrin phosphorylase (maltopentaose) (EC 2.4.1.1), encoded by SEEE0968_RS03280.
- Maltohexaose + phosphate ⇌ D-Glucose 1-phosphate + maltopentaose in the cytosol. Maltodextrin phosphorylase (maltohexaose) (EC 2.4.1.1), encoded by SEEE0968_RS03280.
- cellobiose + H2O → 2 D-glucose in the cytosol. 1,4-beta-D-Glucan glucohydrolase (EC 3.2.1.21), encoded by SEEE0968_RS01970.
- ADP alpha-D-glucoside(2-) → ADP + Glycogen + H+ in the cytosol. glycogen synthase (ADPGlc) (EC 2.4.1.21), encoded by SEEE0968_RS03180.
- Glycogen + phosphate → D-Glucose 1-phosphate in the cytosol. glycogen phosphorylase, encoded by SEEE0968_RS03280 or SEEE0968_RS03185.
- H2O + Maltose → 2 D-glucose in the cytosol. Alpha-Glucosidase (EC 3.2.1.20), encoded by SEEE0968_RS18645.
- H2O + Maltose 6-phosphate → D-Glucose 6-phosphate + D-glucose in the cytosol. maltose-6-phosphate hydrolase (EC 3.2.1.122), no gene assigned.
- D-Glucose 6-phosphate + UDPglucose → H+ + alpha,alpha-Trehalose 6-phosphate + UDP in the cytosol. alpha,alpha-trehalose-phosphate synthase (UDP-forming) (EC 2.4.1.15), encoded by SEEE0968_RS15020.
- H2O + alpha,alpha-Trehalose 6-phosphate → D-Glucose 6-phosphate + D-glucose in the cytosol. trehalose-6-phosphate hydrolase (EC 3.2.1.93), encoded by SEEE0968_RS21405.
- H2O + alpha,alpha-Trehalose 6-phosphate → phosphate + Trehalose in the cytosol. trehalose-phosphatase (EC 3.1.3.12), encoded by SEEE0968_RS15025.
- H2O + Trehalose → 2 D-glucose in the cytosol. Alpha, Alpha-Trehalase (EC 3.2.1.28), encoded by SEEE0968_RS14185 or SEEE0968_RS02845.
- Acetyl-CoA + Maltose ⇌ Acetyl-maltose + CoA in the cytosol. maltose O-acetyltransferase (EC 2.3.1.79), encoded by SEEE0968_RS18295.
- H2O + UDPglucose → D-Glucose 1-phosphate + 2 H+ + UMP in the cytosol. UDPglucose Pyrophosphohydrolase (EC 3.6.1.45, 3.6.1.8, 3.6.1.9), encoded by SEEE0968_RS24310 or SEEE0968_RS24305.

Genes: SEEE0968_RS03285, SEEE0968_RS01970, SEEE0968_RS10000, SEEE0968_RS03280, SEEE0968_RS03185, SEEE0968_RS03180, SEEE0968_RS18645, SEEE0968_RS18295, SEEE0968_RS21405, SEEE0968_RS15025, SEEE0968_RS15020, SEEE0968_RS14185, SEEE0968_RS02845, SEEE0968_RS24310, SEEE0968_RS24305

Subsystem: Starch and sucrose metabolism